A KEGG organism pathway
Organism: Bacillus anthracis Vollum (Prokaryotes > Bacteria > Bacilli > Bacillus)
The steps and any description are KEGG's general ones. This genome's genes are matched to them by orthology.

## Reaction sequence 1
1. L-Glutamyl-tRNA(Glu) => (S)-4-Amino-5-oxopentanoate. L-Glutamyl-tRNA(Glu) + NADPH + H+ <=> (S)-4-Amino-5-oxopentanoate + tRNA(Glu) + NADP+ (R04109, EC 1.2.1.70). Catalysed by glutamyl-tRNA reductase: hemA (DJ46_3372).
2. (S)-4-Amino-5-oxopentanoate => 5-Aminolevulinate. 5-Aminolevulinate <=> (S)-4-Amino-5-oxopentanoate (R02272, EC 5.4.3.8). Catalysed by glutamate-1-semialdehyde 2,1-aminomutase: hemL (DJ46_3367), hemL (DJ46_4969).
3. 5-Aminolevulinate => Porphobilinogen. 2 5-Aminolevulinate <=> Porphobilinogen + 2 H2O (R00036, EC 4.2.1.24). Catalysed by porphobilinogen synthase: DJ46_3368.
4. Porphobilinogen => Hydroxymethylbilane. 4 Porphobilinogen + H2O <=> Hydroxymethylbilane + 4 Ammonia (R00084, EC 2.5.1.61). Catalysed by hydroxymethylbilane synthase: hemC (DJ46_3370).
5. Hydroxymethylbilane => Uroporphyrinogen III. Hydroxymethylbilane <=> Uroporphyrinogen III + H2O (R03165, EC 4.2.1.75). Catalysed by uroporphyrinogen-III synthase: DJ46_3369; uroporphyrinogen III methyltransferase / synthase: cobA (DJ46_945).
6. Uroporphyrinogen III => Coproporphyrinogen III. Uroporphyrinogen III <=> Coproporphyrinogen III + 4 CO2 (R03197, EC 4.1.1.37). Catalysed by uroporphyrinogen decarboxylase: hemE (DJ46_5523).
7. Coproporphyrinogen III => Coproporphyrin III. Coproporphyrinogen III + 3 Oxygen <=> Coproporphyrin III + 3 Hydrogen peroxide (R04178, EC 1.3.3.15). Catalysed by protoporphyrinogen/coproporphyrinogen III oxidase: hemG (DJ46_1208), hemG (DJ46_5525).
8. Coproporphyrin III => Fe-coproporphyrin III. Fe-coproporphyrin III + 2 H+ <=> Coproporphyrin III + Fe2+ (R11329, EC 4.99.1.9). Catalysed by protoporphyrin/coproporphyrin ferrochelatase: hemH (DJ46_5524), hemH (DJ46_2).
9. Fe-coproporphyrin III => Heme. Fe-coproporphyrin III + 2 Hydrogen peroxide <=> Heme + 2 CO2 + 4 H2O (R11522, EC 1.3.98.5). Catalysed by hydrogen peroxide-dependent heme synthase: DJ46_4284.

## Reaction sequence 2
1. L-Glutamyl-tRNA(Glu) => (S)-4-Amino-5-oxopentanoate. Reaction R04109 (hemA), as in step 1 of reaction sequence 1.
2. (S)-4-Amino-5-oxopentanoate => 5-Aminolevulinate. Reaction R02272 (hemL), as in step 2 of reaction sequence 1.
3. 5-Aminolevulinate => Porphobilinogen. Reaction R00036 (DJ46_3368), as in step 3 of reaction sequence 1.
4. Porphobilinogen => Hydroxymethylbilane. Reaction R00084 (hemC), as in step 4 of reaction sequence 1.
5. Hydroxymethylbilane => Uroporphyrinogen III. Reaction R03165 (DJ46_3369, cobA), as in step 5 of reaction sequence 1.
6. Uroporphyrinogen III => Precorrin 2. 2 S-Adenosyl-L-methionine + Uroporphyrinogen III <=> 2 S-Adenosyl-L-homocysteine + Precorrin 2 (R03194, EC 2.1.1.107). Catalysed by uroporphyrin-III C-methyltransferase: cobA (DJ46_271); uroporphyrinogen III methyltransferase / synthase: cobA.
7. Precorrin 2 => Sirohydrochlorin. Precorrin 2 + NAD+ <=> Sirohydrochlorin + NADH + H+ (R03947, EC 1.3.1.76). Catalysed by precorrin-2 dehydrogenase: DJ46_273, DJ46_943.
8. Sirohydrochlorin => Siroheme. Siroheme + 2 H+ <=> Fe2+ + Sirohydrochlorin (R02864, EC 4.99.1.4). Catalysed by sirohydrochlorin ferrochelatase: DJ46_272.

## Reaction sequence 3 (genes listed for only part of it)
1. L-Glutamate => L-Glutamyl-tRNA(Glu). Reaction R05578. No gene is listed for this step.
2. L-Glutamyl-tRNA(Glu) => (S)-4-Amino-5-oxopentanoate. Reaction R04109 (hemA), as in step 1 of reaction sequence 1.
3. (S)-4-Amino-5-oxopentanoate => 5-Aminolevulinate. Reaction R02272 (hemL), as in step 2 of reaction sequence 1.
4. 5-Aminolevulinate => Porphobilinogen. Reaction R00036 (DJ46_3368), as in step 3 of reaction sequence 1.
5. Porphobilinogen => Hydroxymethylbilane. Reaction R00084 (hemC), as in step 4 of reaction sequence 1.
6. Hydroxymethylbilane => Uroporphyrinogen III. Reaction R03165 (DJ46_3369, cobA), as in step 5 of reaction sequence 1.
7. Uroporphyrinogen III => Coproporphyrinogen III. Reaction R03197 (hemE), as in step 6 of reaction sequence 1.
8. Coproporphyrinogen III => Protoporphyrinogen IX. Coproporphyrinogen III + 2 S-Adenosyl-L-methionine <=> Protoporphyrinogen IX + 2 CO2 + 2 L-Methionine + 2 5'-Deoxyadenosine (R06895, EC 1.3.98.3). Catalysed by oxygen-independent coproporphyrinogen III oxidase: hemZ (DJ46_5346), DJ46_3222.
9. Protoporphyrinogen IX => Protoporphyrin. Protoporphyrinogen IX + 3 Oxygen <=> Protoporphyrin + 3 Hydrogen peroxide (R03222, EC 1.3.3.4). Catalysed by protoporphyrinogen/coproporphyrinogen III oxidase: hemG.
10. Protoporphyrin => Heme. Protoporphyrin + Fe2+ <=> Heme + 2 H+ (R00310, EC 4.98.1.1). Catalysed by protoporphyrin/coproporphyrin ferrochelatase: hemH.

## Further reactions
* Cob(II)yrinate a,c diamide => Adenosyl cobyrinate a,c diamide. 2 ATP + 2 Cob(II)yrinate a,c diamide + [Reduced NADPH---hemoprotein reductase] <=> 2 Triphosphate + 2 Adenosyl cobyrinate a,c diamide + [Oxidized NADPH---hemoprotein reductase] (R12184, EC 2.5.1.17). Catalysed by cob(I)alamin adenosyltransferase: yvqK (DJ46_321).
* Fe-coproporphyrin III => Heme. Fe-coproporphyrin III + 2 S-Adenosyl-L-methionine <=> Heme + 2 CO2 + 2 5'-Deoxyadenosine + 2 L-Methionine (R12002, EC 1.3.98.6). Catalysed by AdoMet-dependent heme synthase: DJ46_683.
* Cob(I)yrinate a,c diamide => Adenosyl cobyrinate a,c diamide. Cob(I)yrinate a,c diamide + ATP <=> Adenosyl cobyrinate a,c diamide + Triphosphate (R05220, EC 2.5.1.17). Catalysed by cob(I)alamin adenosyltransferase: yvqK.
* Uroporphyrinogen I => Coproporphyrinogen I. Uroporphyrinogen I <=> Coproporphyrinogen I + 4 CO2 (R04972, EC 4.1.1.37). Catalysed by uroporphyrinogen decarboxylase: hemE.
* Fe2+ => Fe3+. Oxygen + 4 Fe2+ + 4 H+ <=> 4 Fe3+ + 2 H2O (R00078, EC 1.16.3.1). Catalysed by bacterioferritin: DJ46_5451.
* Heme => Heme O. Heme + H2O + trans,trans-Farnesyl diphosphate <=> Heme O + Diphosphate (R07411, EC 2.5.1.141). Catalysed by heme o synthase: cyoE (DJ46_2853).
* Heme O => Heme A. Heme O + H2O + 2 Acceptor <=> Heme A + 2 Reduced acceptor (R07412, EC 1.17.99.9). Catalysed by heme a synthase: ctaA (DJ46_2854).
* Heme => 5-Oxo-delta-bilirubin + Fe2+. Heme + 5 Reduced acceptor + 4 Oxygen <=> 5-Oxo-delta-bilirubin + Fe2+ + Formaldehyde + 5 Acceptor + 4 H2O (R10468, EC 1.14.99.48). Catalysed by heme oxygenase (staphylobilin-producing): DJ46_1749, isdG (DJ46_3451).
* Cob(I)alamin => Cobamide coenzyme. ATP + Cob(I)alamin <=> Triphosphate + Cobamide coenzyme (R01492, EC 2.5.1.17). Catalysed by cob(I)alamin adenosyltransferase: yvqK.
* Cobinamide => Adenosyl cobinamide. ATP + Cobinamide <=> Triphosphate + Adenosyl cobinamide (R07268, EC 2.5.1.17). Catalysed by cob(I)alamin adenosyltransferase: yvqK.

This pathway is Porphyrin metabolism - Bacillus anthracis Vollum.
KEGG pathway banv00860
Class: Metabolism > Metabolism of cofactors and vitamins

## Modules complete in this genome
* Siroheme biosynthesis, glutamyl-tRNA => siroheme (M00846)
* Heme biosynthesis, bacteria, glutamyl-tRNA => coproporphyrin III => heme (M00926)
